A KEGG organism pathway
Organism: Bordetella flabilis (Prokaryotes > Bacteria > Betaproteobacteria > Bordetella) (part 5 of 8)
Projected from a reference pathway through KEGG orthologs, so not all of it need apply to this organism.

[Reaction sequence 76 (genes listed for only part of it)]
Step 4: New starting compound: L-Aspartate <=> beta-Alanine. Reaction R00489. No gene is listed for this step.
Step 5: (R)-Pantoate + beta-Alanine <=> Pantothenate. ATP + (R)-Pantoate + beta-Alanine <=> AMP + Diphosphate + Pantothenate (R02473, EC 6.3.2.1). Catalysed by pantoate--beta-alanine ligase: BAU07_23070.

[Reaction sequence 77 (genes listed for only part of it)]
Step 1: Acetyl-CoA <=> Acetoacetyl-CoA. Reaction R00238 (BAU07_00385, BAU07_02215, BAU07_02360, BAU07_17795, BAU07_24930), as in step 28 of reaction sequence 2.
Step 2: Acetoacetyl-CoA + Acetyl-CoA <=> (S)-3-Hydroxy-3-methylglutaryl-CoA. Reaction R01978. No gene is listed for this step.
Step 3: (S)-3-Hydroxy-3-methylglutaryl-CoA <=> Acetoacetate + Acetyl-CoA. Reaction R01360 (BAU07_02495, BAU07_03625, BAU07_12605, BAU07_24330, BAU07_24975), as in step 8 of reaction sequence 66.
Step 4: Acetoacetate <=> (R)-3-Hydroxybutanoate. (R)-3-Hydroxybutanoate + NAD+ <=> Acetoacetate + NADH + H+ (R01361, EC 1.1.1.30). Catalysed by 3-hydroxybutyrate dehydrogenase: BAU07_07260, BAU07_18770.
Step 5: From the product of step 3: Acetoacetate <=> Acetone. Acetoacetate <=> Acetone + CO2 (R01366, EC 4.1.1.4). Catalysed by acetoacetate decarboxylase: BAU07_19180.

[Reaction sequence 78 (genes listed for only part of it)]
Step 1: Betaine <=> N,N-Dimethylglycine. Reaction R13016. No gene is listed for this step.
Step 2: N,N-Dimethylglycine <=> Sarcosine. Reaction R01564 or R01565 or R13028. No gene is listed for this step.
Step 3: Sarcosine <=> Glycine. Sarcosine + H2O + Oxygen <=> Glycine + Formaldehyde + Hydrogen peroxide (R00610, EC 1.5.3.1). Catalysed by sarcosine oxidase, subunit alpha: BAU07_25320; sarcosine oxidase, subunit beta: BAU07_25330; sarcosine oxidase, subunit delta: BAU07_25325; sarcosine oxidase, subunit gamma: BAU07_25315. Alternatively: Sarcosine + Tetrahydrofolate + Oxygen <=> Glycine + 5,10-Methylenetetrahydrofolate + Hydrogen peroxide (R12967, EC 1.5.3.24). Catalysed by sarcosine oxidase, subunit alpha: BAU07_25320; sarcosine oxidase, subunit beta: BAU07_25330; sarcosine oxidase, subunit delta: BAU07_25325; sarcosine oxidase, subunit gamma: BAU07_25315.
Step 4: Glycine <=> L-Serine. Reaction R00945 (glyA), as in step 6 of reaction sequence 63.
Step 5: L-Serine <=> Pyruvate. L-Serine <=> Pyruvate + Ammonia (R00220, EC 4.3.1.17, 4.3.1.19). Catalysed by L-serine dehydratase: BAU07_08875, BAU07_25305; threonine dehydratase: BAU07_07320, BAU07_23690.

[Reaction sequence 79 (genes listed for only part of it)]
Step 1: D-Glucose 1-phosphate <=> CDP-glucose. CTP + D-Glucose 1-phosphate <=> Diphosphate + CDP-glucose (R00956, EC 2.7.7.33). Catalysed by glucose-1-phosphate cytidylyltransferase: BAU07_15450.
Step 2: CDP-glucose <=> CDP-4-dehydro-6-deoxy-D-glucose. CDP-glucose <=> CDP-4-dehydro-6-deoxy-D-glucose + H2O (R02426, EC 4.2.1.45). Catalysed by CDP-glucose 4,6-dehydratase: BAU07_15455.
Step 3: CDP-4-dehydro-6-deoxy-D-glucose <=> CDP-4-dehydro-3,6-dideoxy-D-glucose. CDP-4-dehydro-3,6-dideoxy-D-glucose + NAD+ + H2O <=> CDP-4-dehydro-6-deoxy-D-glucose + NADH + H+ (R03391, EC 1.17.1.1). Catalysed by CDP-4-dehydro-6-deoxyglucose reductase, E3: BAU07_17475; CDP-4-dehydro-6-deoxyglucose reductase, E1: BAU07_15460. Alternatively: CDP-4-dehydro-3,6-dideoxy-D-glucose + NADP+ + H2O <=> CDP-4-dehydro-6-deoxy-D-glucose + NADPH + H+ (R03392, EC 1.17.1.1). Catalysed by CDP-4-dehydro-6-deoxyglucose reductase, E3: BAU07_17475; CDP-4-dehydro-6-deoxyglucose reductase, E1: BAU07_15460.
Step 4: CDP-4-dehydro-3,6-dideoxy-D-glucose <=> CDP-3,6-dideoxy-D-glucose. Reaction R04265. No gene is listed for this step.
Step 5: CDP-3,6-dideoxy-D-glucose <=> CDP-3,6-dideoxy-D-mannose. Reaction R04266. No gene is listed for this step.

[Reaction sequence 80 (genes listed for only part of it)]
Step 1: L-Glutamate <=> 4-Aminobutanoate. Reaction R00261. No gene is listed for this step.
Step 2: 4-Aminobutanoate <=> Succinate semialdehyde. 4-Aminobutanoate + Pyruvate <=> Succinate semialdehyde + L-Alanine (R10178, EC 2.6.1.96). Catalysed by 4-aminobutyrate---pyruvate transaminase: BAU07_09390.
Step 3: Succinate semialdehyde <=> Succinate. Succinate semialdehyde + NAD+ + H2O <=> Succinate + NADH + H+ (R00713, EC 1.2.1.16). Catalysed by succinate-semialdehyde dehydrogenase / glutarate-semialdehyde dehydrogenase: BAU07_01950, BAU07_02555, BAU07_12345, gabD (BAU07_14695), gabD (BAU07_20525), BAU07_25640. Alternatively: Succinate semialdehyde + NADP+ + H2O <=> Succinate + NADPH + H+ (R00714, EC 1.2.1.16, 1.2.1.79). Catalysed by succinate-semialdehyde dehydrogenase / glutarate-semialdehyde dehydrogenase: BAU07_01950, BAU07_02555, BAU07_12345, gabD, BAU07_25640.

[Reaction sequence 81 (genes listed for only part of it)]
Step 1: L-Methionine <=> S-Adenosyl-L-methionine. Orthophosphate + Diphosphate + S-Adenosyl-L-methionine <=> ATP + L-Methionine + H2O (R00177, EC 2.5.1.6). Catalysed by S-adenosylmethionine synthetase: BAU07_24645.
Step 2: S-Adenosyl-L-methionine <=> S-Adenosyl-L-homocysteine. S-Adenosyl-L-methionine + DNA cytosine <=> S-Adenosyl-L-homocysteine + 5-Methylcytosine in DNA (R04858, EC 2.1.1.37). Catalysed by DNA (cytosine-5)-methyltransferase 1: BAU07_19040.
Step 3: S-Adenosyl-L-homocysteine <=> L-Homocysteine. S-Adenosyl-L-homocysteine + H2O <=> Adenosine + L-Homocysteine (R00192, EC 3.13.2.1). Catalysed by adenosylhomocysteinase: BAU07_24605.
Step 4: L-Serine + L-Homocysteine <=> L-Cystathionine. Reaction R01290. No gene is listed for this step.

[Reaction sequence 82 (genes listed for only part of it)]
Step 1: Tetrahydrofolate <=> 5,10-Methylenetetrahydrofolate. Reaction R00945 (glyA), as in step 6 of reaction sequence 63.
Step 2: 5,10-Methylenetetrahydrofolate <=> 5,10-Methenyltetrahydrofolate. 5,10-Methylenetetrahydrofolate + NADP+ <=> 5,10-Methenyltetrahydrofolate + NADPH (R01220, EC 1.5.1.5). Catalysed by methylenetetrahydrofolate dehydrogenase (NADP+) / methenyltetrahydrofolate cyclohydrolase: BAU07_15510, BAU07_25335.
Step 3: 5,10-Methenyltetrahydrofolate <=> 10-Formyltetrahydrofolate. 5,10-Methenyltetrahydrofolate + H2O <=> 10-Formyltetrahydrofolate + H+ (R01655, EC 3.5.4.9). Catalysed by methylenetetrahydrofolate dehydrogenase (NADP+) / methenyltetrahydrofolate cyclohydrolase: BAU07_15510, BAU07_25335.
Step 4: 10-Formyltetrahydrofolate <=> Tetrahydrofolate. Reaction R00943. No gene is listed for this step.

[Reaction sequence 83 (genes listed for only part of it)]
Step 1: Toluene <=> Benzylsuccinate. Reaction R05598. No gene is listed for this step.
Step 2: Benzylsuccinate <=> Benzylsuccinyl-CoA. Benzylsuccinate + Succinyl-CoA <=> Benzylsuccinyl-CoA + Succinate (R05588, EC 2.8.3.15). Catalysed by benzylsuccinate CoA-transferase BbsE subunit: BAU07_03770; benzylsuccinate CoA-transferase BbsF subunit: BAU07_03775.
Step 3: Benzylsuccinyl-CoA <=> E-Phenylitaconyl-CoA. Benzylsuccinyl-CoA + 2 Electron-transferring flavoprotein <=> E-Phenylitaconyl-CoA + 2 Reduced electron-transferring flavoprotein (R05584, EC 1.3.8.3). Catalysed by (R)-benzylsuccinyl-CoA dehydrogenase: BAU07_03785.
Step 4: E-Phenylitaconyl-CoA <=> (2S)-[(R)-Hydroxy(phenyl)methyl]succinyl-CoA. E-Phenylitaconyl-CoA + H2O <=> (2S)-[(R)-Hydroxy(phenyl)methyl]succinyl-CoA (R05599, EC 4.2.1.180). Catalysed by (E)-benzylidenesuccinyl-CoA hydratase: BAU07_03780.
Step 5: (2S)-[(R)-Hydroxy(phenyl)methyl]succinyl-CoA <=> (S)-2-Benzoylsuccinyl-CoA. Reaction R05575. No gene is listed for this step.
Step 6: (S)-2-Benzoylsuccinyl-CoA <=> Benzoyl-CoA. Reaction R05587. No gene is listed for this step.

[Reaction sequence 84 (genes listed for only part of it)]
Step 1: Pyruvate <=> (R)-2-Methylmalate. Reaction R07399. No gene is listed for this step.
Step 2: (R)-2-Methylmalate <=> 2-Methylmaleate. (R)-2-Methylmalate <=> 2-Methylmaleate + H2O (R03896, EC 4.2.1.35). Catalysed by 3-isopropylmalate/(R)-2-methylmalate dehydratase large subunit: BAU07_01100, BAU07_06640, BAU07_08665, BAU07_12055, BAU07_13760, BAU07_14410, BAU07_16835, BAU07_21170, BAU07_23160, BAU07_23395; 3-isopropylmalate/(R)-2-methylmalate dehydratase small subunit: BAU07_01095, BAU07_06635, BAU07_08660, BAU07_12060, BAU07_13765, BAU07_14405, BAU07_16830, BAU07_21175, BAU07_23165, BAU07_23390.
Step 3: 2-Methylmaleate <=> D-erythro-3-Methylmalate. 2-Methylmaleate + H2O <=> D-erythro-3-Methylmalate (R03898, EC 4.2.1.35). Catalysed by 3-isopropylmalate/(R)-2-methylmalate dehydratase large subunit: BAU07_01100, BAU07_06640, BAU07_08665, BAU07_12055, BAU07_13760, BAU07_14410, BAU07_16835, BAU07_21170, BAU07_23160, BAU07_23395; 3-isopropylmalate/(R)-2-methylmalate dehydratase small subunit: BAU07_01095, BAU07_06635, BAU07_08660, BAU07_12060, BAU07_13765, BAU07_14405, BAU07_16830, BAU07_21175, BAU07_23165, BAU07_23390.
Step 4: D-erythro-3-Methylmalate <=> 2-Oxobutanoate. 2-Oxobutanoate + CO2 + NADH + H+ <=> D-erythro-3-Methylmalate + NAD+ (R00994, EC 1.1.1.85). Catalysed by 3-isopropylmalate dehydrogenase: BAU07_12065, BAU07_14685, BAU07_16825, BAU07_23385.

[Reaction sequence 85 (genes listed for only part of it)]
Step 1: Hydroxyproline <=> cis-4-Hydroxy-D-proline (R03296, EC 5.1.1.8). Catalysed by 4-hydroxyproline epimerase: BAU07_18110.
Step 2: cis-4-Hydroxy-D-proline <=> 1-Pyrroline-4-hydroxy-2-carboxylate. Reaction R11428. No gene is listed for this step.
Step 3: 1-Pyrroline-4-hydroxy-2-carboxylate <=> 2,5-Dioxopentanoate. 1-Pyrroline-4-hydroxy-2-carboxylate + H2O <=> 2,5-Dioxopentanoate + Ammonia (R02280, EC 3.5.4.22). Catalysed by 1-pyrroline-4-hydroxy-2-carboxylate deaminase: BAU07_19740, BAU07_22035.
Step 4: 2,5-Dioxopentanoate <=> 2-Oxoglutarate. 2,5-Dioxopentanoate + NADP+ + H2O <=> 2-Oxoglutarate + NADPH + H+ (R00264, EC 1.2.1.26, 1.2.1.3). Catalysed by aldehyde dehydrogenase (NAD+): BAU07_00300; 2,5-dioxopentanoate dehydrogenase: BAU07_17830.

[Reaction sequence 86 (genes listed for only part of it)]
Step 1: GMP <=> Guanosine. GMP + H2O <=> Guanosine + Orthophosphate (R01227, EC 3.1.3.5). Catalysed by 5'-nucleotidase: BAU07_01775; 5'/3'-nucleotidase: BAU07_11295.
Step 2: Guanosine <=> Guanine. Guanosine + Orthophosphate <=> Guanine + alpha-D-Ribose 1-phosphate (R02147, EC 2.4.2.1). Catalysed by purine-nucleoside/S-methyl-5'-thioadenosine phosphorylase / adenosine deaminase: BAU07_08055.
Step 3: Guanine <=> Xanthine. Reaction R01676. No gene is listed for this step.
Step 4: Xanthine <=> Urate. Reaction R02103 (BAU07_01440, BAU07_22365, BAU07_01445, BAU07_22370, BAU07_01450, BAU07_22375), as in step 7 of reaction sequence 23.

[Reaction sequence 87 (genes listed for only part of it)]
Step 1: 5-(2-Hydroxyethyl)-4-methylthiazole <=> 4-Methyl-5-(2-phosphooxyethyl)thiazole. Reaction R04448. No gene is listed for this step.
Step 2: New starting compound: 4-Amino-5-hydroxymethyl-2-methylpyrimidine <=> 4-Amino-2-methyl-5-(phosphooxymethyl)pyrimidine. ATP + 4-Amino-5-hydroxymethyl-2-methylpyrimidine <=> ADP + 4-Amino-2-methyl-5-(phosphooxymethyl)pyrimidine (R03471, EC 2.7.1.49). Catalysed by hydroxymethylpyrimidine/phosphomethylpyrimidine kinase: BAU07_22885, BAU07_23595.
Step 3: 4-Amino-2-methyl-5-(phosphooxymethyl)pyrimidine <=> 4-Amino-5-hydroxymethyl-2-methylpyrimidine diphosphate. Reaction R04509 (BAU07_22885, BAU07_23595), as in step 7 of reaction sequence 70.
Step 4: 4-Amino-5-hydroxymethyl-2-methylpyrimidine diphosphate + 4-Methyl-5-(2-phosphooxyethyl)thiazole <=> Thiamin monophosphate. 4-Amino-5-hydroxymethyl-2-methylpyrimidine diphosphate + 4-Methyl-5-(2-phosphooxyethyl)thiazole <=> Diphosphate + Thiamin monophosphate (R03223, EC 2.5.1.3). Catalysed by thiamine-phosphate pyrophosphorylase: BAU07_22890.

[Reaction sequence 88 (genes listed for only part of it)]
Step 1: Dimethylallyl diphosphate + Isopentenyl diphosphate <=> Geranyl diphosphate. Dimethylallyl diphosphate + Isopentenyl diphosphate <=> Diphosphate + Geranyl diphosphate (R01658, EC 2.5.1.1). Catalysed by farnesyl diphosphate synthase: BAU07_08910.
Step 2: Geranyl diphosphate + Isopentenyl diphosphate <=> trans,trans-Farnesyl diphosphate. Geranyl diphosphate + Isopentenyl diphosphate <=> Diphosphate + trans,trans-Farnesyl diphosphate (R02003, EC 2.5.1.10). Catalysed by farnesyl diphosphate synthase: BAU07_08910.
Step 3: trans,trans-Farnesyl diphosphate + Isopentenyl diphosphate <=> Geranylgeranyl diphosphate. Reaction R02061. No gene is listed for this step.

[Reaction sequence 89 (genes listed for only part of it)]
Step 1: Putrescine <=> N-Acetylputrescine. Reaction R01156. No gene is listed for this step.
Step 2: N-Acetylputrescine <=> N4-Acetylaminobutanal. N-Acetylputrescine + H2O + Oxygen <=> N4-Acetylaminobutanal + Ammonia + Hydrogen peroxide (R04025, EC 1.4.3.4). Catalysed by monoamine oxidase: BAU07_09140.
Step 3: N4-Acetylaminobutanal <=> 4-Acetamidobutanoate. N4-Acetylaminobutanal + NAD+ + H2O <=> 4-Acetamidobutanoate + NADH + H+ (R05050, EC 1.2.1.3). Catalysed by aldehyde dehydrogenase (NAD+): BAU07_00300.
Step 4: 4-Acetamidobutanoate <=> 4-Aminobutanoate. Reaction R01987. No gene is listed for this step.

[Reaction sequence 90 (genes listed for only part of it)]
Step 1: Catechol <=> cis,cis-Muconate. Catechol + Oxygen <=> cis,cis-Muconate (R00817, EC 1.13.11.1). Catalysed by catechol 1,2-dioxygenase: BAU07_04270.
Step 2: cis,cis-Muconate <=> (S)-5-Oxo-2,5-dihydrofuran-2-acetate. Reaction R06989. No gene is listed for this step.
Step 3: (S)-5-Oxo-2,5-dihydrofuran-2-acetate <=> 2-Oxo-2,3-dihydrofuran-5-acetate. Reaction R06990. No gene is listed for this step.
Step 4: 2-Oxo-2,3-dihydrofuran-5-acetate <=> 3-Oxoadipate. 2-Oxo-2,3-dihydrofuran-5-acetate + H2O <=> 3-Oxoadipate (R02991, EC 3.1.1.24). Catalysed by 3-oxoadipate enol-lactonase: BAU07_14715, BAU07_19895, BAU07_21705; 3-oxoadipate enol-lactonase / 4-carboxymuconolactone decarboxylase: BAU07_15815.

[Reaction sequence 91]
Step 1: Starch <=> D-Glucose 1-phosphate. Starch + Orthophosphate <=> Amylose + D-Glucose 1-phosphate (R02111, EC 2.4.1.1). Catalysed by glycogen phosphorylase: BAU07_01830; 4-alpha-glucanotransferase: BAU07_11075.
Step 2: D-Glucose 1-phosphate <=> D-Glucose 6-phosphate (R08639, EC 5.4.2.2). Catalysed by phosphomannomutase / phosphoglucomutase: BAU07_02705, BAU07_18555.

[Reaction sequence 92 (genes listed for only part of it)]
Step 1: Sedoheptulose 7-phosphate <=> D-glycero-alpha-D-manno-Heptose 7-phosphate (R09769, EC 5.3.1.28). Catalysed by D-sedoheptulose 7-phosphate isomerase: BAU07_01525.
Step 2: D-glycero-alpha-D-manno-Heptose 7-phosphate <=> D-glycero-alpha-D-manno-Heptose 1,7-bisphosphate. Reaction R09770. No gene is listed for this step.
Step 3: D-glycero-alpha-D-manno-Heptose 1,7-bisphosphate <=> D-glycero-alpha-D-manno-Heptose 1-phosphate. D-glycero-alpha-D-manno-Heptose 1,7-bisphosphate + H2O <=> D-glycero-alpha-D-manno-Heptose 1-phosphate + Orthophosphate (R09771, EC 3.1.3.83). Catalysed by D-glycero-D-manno-heptose 1,7-bisphosphate phosphatase: BAU07_05430, BAU07_20290.
Step 4: D-glycero-alpha-D-manno-Heptose 1-phosphate <=> GDP-D-glycero-alpha-D-manno-heptose. Reaction R09772. No gene is listed for this step.

[Reaction sequence 93 (genes listed for only part of it)]
Step 1: UDP-glucose <=> UDP-glucuronate. UDP-glucose + H2O + 2 NAD+ <=> UDP-glucuronate + 2 NADH + 2 H+ (R00286, EC 1.1.1.22). Catalysed by UDPglucose 6-dehydrogenase: BAU07_00915.
Step 2: UDP-glucuronate <=> UDP-D-xylose. UDP-glucuronate <=> UDP-D-xylose + CO2 (R01384, EC 4.1.1.35). Catalysed by UDP-glucuronate decarboxylase: BAU07_05400.
Step 3: UDP-D-xylose <=> UDP-L-arabinose. Reaction R01473. No gene is listed for this step.

[Reaction sequence 94 (genes listed for only part of it)]
Step 1: S,S-Dimethyl-beta-propiothetin <=> 3-(Methylthio)propanoate. Reaction R10333. No gene is listed for this step.
Step 2: 3-(Methylthio)propanoate <=> 3-(Methylthio)propanoyl-CoA. ATP + 3-(Methylthio)propanoate + CoA <=> AMP + Diphosphate + 3-(Methylthio)propanoyl-CoA (R10820, EC 6.2.1.44). Catalysed by 3-(methylthio)propionyl---CoA ligase: BAU07_03135.
Step 3: 3-(Methylthio)propanoyl-CoA <=> 3-(Methylthio)acryloyl-CoA. 3-(Methylthio)propanoyl-CoA + Acceptor <=> 3-(Methylthio)acryloyl-CoA + Reduced acceptor (R11130, EC 1.3.99.41). Catalysed by 3-(methylsulfanyl)propanoyl-CoA dehydrogenase: BAU07_08365.
Step 4: 3-(Methylthio)acryloyl-CoA <=> Methanethiol + Acetaldehyde. Reaction R10936. No gene is listed for this step.

[Further reactions]
3-Oxopropanoate <=> 3-Hydroxypropanoate. 3-Hydroxypropanoate + NADP+ <=> 3-Oxopropanoate + NADPH + H+ (R09289, EC 1.1.1.-). Catalysed by 3-hydroxy acid dehydrogenase / malonic semialdehyde reductase: BAU07_18085.
3-Hydroxypropionyl-CoA <=> Propenoyl-CoA. 3-Hydroxypropionyl-CoA <=> Propenoyl-CoA + H2O (R03045, EC 4.2.1.17). Catalysed by enoyl-CoA hydratase: BAU07_23880.
3-Methylfumaryl-CoA <=> (3S)-Citramalyl-CoA. 3-Methylfumaryl-CoA + H2O <=> (3S)-Citramalyl-CoA (R09282, EC 4.2.1.153). Catalysed by 3-methylfumaryl-CoA hydratase: BAU07_00030.
(3S)-Citramalyl-CoA <=> Acetyl-CoA + Pyruvate (R00237, EC 4.1.3.25). Catalysed by malyl-CoA/(S)-citramalyl-CoA lyase: BAU07_25025.
2-Hydroxymuconate <=> gamma-Oxalocrotonate (R03966, EC 5.3.2.6). Catalysed by 4-oxalocrotonate tautomerase: BAU07_08580, BAU07_11195, BAU07_17800.
2-Hydroxy-5-methyl-cis,cis-muconate <=> 2-Oxo-5-methyl-cis-muconate (R05389, EC 5.3.2.6). Catalysed by 4-oxalocrotonate tautomerase: BAU07_08580, BAU07_11195, BAU07_17800.
3-Oxo-OPC8-CoA <=> OPC6-CoA. OPC6-CoA + Acetyl-CoA <=> CoA + 3-Oxo-OPC8-CoA (R07891, EC 2.3.1.16). Catalysed by acetyl-CoA acyltransferase: BAU07_24930.
3-Oxo-OPC6-CoA <=> OPC4-CoA. OPC4-CoA + Acetyl-CoA <=> CoA + 3-Oxo-OPC6-CoA (R07895, EC 2.3.1.16). Catalysed by acetyl-CoA acyltransferase: BAU07_24930.
3-Oxo-OPC4-CoA <=> (+)-7-Isojasmonic acid CoA. (+)-7-Isojasmonic acid CoA + Acetyl-CoA <=> CoA + 3-Oxo-OPC4-CoA (R07899, EC 2.3.1.16). Catalysed by acetyl-CoA acyltransferase: BAU07_24930.
Acetoacetyl-CoA <=> (R)-3-Hydroxybutanoyl-CoA. (R)-3-Hydroxybutanoyl-CoA + NADP+ <=> Acetoacetyl-CoA + NADPH + H+ (R01977, EC 1.1.1.36). Catalysed by acetoacetyl-CoA reductase: BAU07_08065.
(R)-3-Hydroxybutanoyl-CoA <=> Crotonoyl-CoA. (R)-3-Hydroxybutanoyl-CoA <=> Crotonoyl-CoA + H2O (R03027, EC 4.2.1.55). Catalysed by 3-hydroxybutyryl-CoA dehydratase: BAU07_01265, BAU07_01270.
D-Erythrose 4-phosphate + Glycerone phosphate <=> Sedoheptulose 1,7-bisphosphate. Sedoheptulose 1,7-bisphosphate <=> Glycerone phosphate + D-Erythrose 4-phosphate (R01829, EC 4.1.2.13). Catalysed by fructose-bisphosphate aldolase, class I: BAU07_19950; fructose-bisphosphate aldolase, class II: BAU07_21325.
5'-Methylthioadenosine <=> 5-Methylthio-D-ribose. 5'-Methylthioadenosine + H2O <=> Adenine + 5-Methylthio-D-ribose (R01401, EC 3.2.2.9). Catalysed by adenosylhomocysteine nucleosidase: BAU07_02585.
5'-Methylthioadenosine <=> S-Methyl-5-thio-D-ribose 1-phosphate. 5'-Methylthioadenosine + Orthophosphate <=> Adenine + S-Methyl-5-thio-D-ribose 1-phosphate (R01402, EC 2.4.2.28). Catalysed by purine-nucleoside/S-methyl-5'-thioadenosine phosphorylase / adenosine deaminase: BAU07_08055.
4-Methylthio-2-oxobutanoic acid <=> L-Methionine. 4-Methylthio-2-oxobutanoic acid + L-Glutamate <=> L-Methionine + 2-Oxoglutarate (R07396, EC 2.6.1.57). Catalysed by aromatic-amino-acid transaminase: BAU07_10120.
Geranylgeranyl diphosphate <=> Prephytoene diphosphate. 2 Geranylgeranyl diphosphate <=> Diphosphate + Prephytoene diphosphate (R02065, EC 2.5.1.32). Catalysed by 15-cis-phytoene synthase: BAU07_09045.
Prephytoene diphosphate <=> 15-cis-Phytoene. Prephytoene diphosphate <=> Diphosphate + 15-cis-Phytoene (R04218, EC 2.5.1.32). Catalysed by 15-cis-phytoene synthase: BAU07_09045.
trans-Anhydromevalonate 5-phosphate <=> Isopentenyl phosphate. trans-Anhydromevalonate 5-phosphate <=> Isopentenyl phosphate + CO2 (R12895, EC 4.1.1.126). Catalysed by flavin prenyltransferase: BAU07_23920.
Phosphoenolpyruvate <=> Pyruvate. ATP + Pyruvate <=> ADP + Phosphoenolpyruvate (R00200, EC 2.7.1.40). Catalysed by pyruvate kinase: BAU07_20325.
(5S,6S)-6-Amino-5-hydroxycyclohexa-1,3-diene-1-carboxylate <=> (1R,6S)-6-Amino-5-oxocyclohex-2-ene-1-carboxylate (R09707, EC 5.3.3.17). Catalysed by trans-2,3-dihydro-3-hydroxyanthranilate isomerase: BAU07_14180.
5-Methylphenazine-1-carboxylate <=> Pyocyanine. 5-Methylphenazine-1-carboxylate + NADH + Oxygen <=> Pyocyanine + NAD+ + CO2 + H2O (R11346, EC 1.14.13.218). Catalysed by 5-methylphenazine-1-carboxylate 1-monooxygenase: BAU07_23145.
5-Oxopentanoate <=> Glutarate. 5-Oxopentanoate + NAD+ + H2O <=> Glutarate + NADH + H+ (R02401, EC 1.2.1.20). Catalysed by succinate-semialdehyde dehydrogenase / glutarate-semialdehyde dehydrogenase: BAU07_01950, BAU07_02555, BAU07_12345, gabD, BAU07_25640.
Glutarate <=> Glutaryl-CoA. Glutarate + Succinyl-CoA <=> Glutaryl-CoA + Succinate (R13035, EC 2.8.3.-). Catalysed by glutaryl-CoA transferase: BAU07_01255, BAU07_01635, BAU07_13090.
Glutaryl-CoA <=> Crotonoyl-CoA. Glutaryl-CoA + Electron-transferring flavoprotein <=> Crotonoyl-CoA + Reduced electron-transferring flavoprotein + CO2 (R02488, EC 1.3.8.6). Catalysed by glutaryl-CoA dehydrogenase: BAU07_21195.
D-Lysine <=> 6-Amino-2-oxohexanoate (R13034). Catalysed by D-lysine oxidase: BAU07_20495.
L-2-Aminoadipate <=> 2-Oxoadipate. L-2-Aminoadipate + 2-Oxoglutarate <=> 2-Oxoadipate + L-Glutamate (R01939, EC 2.6.1.39). Catalysed by 2-aminoadipate transaminase: BAU07_24485, BAU07_25105.
D-Glycerate <=> 2-Phospho-D-glycerate. D-Glycerate + ATP <=> 2-Phospho-D-glycerate + ADP (R08572, EC 2.7.1.165). Catalysed by glycerate 2-kinase: BAU07_20330.
D-Ribulose 1-phosphate <=> Glycerone phosphate. D-Ribulose 1-phosphate <=> Glycerone phosphate + Glycolaldehyde (R12696, EC 4.1.2.17). Catalysed by L-fuculose-phosphate aldolase: BAU07_03230, BAU07_07350.
Demethylmenaquinol <=> Menaquinol. Demethylmenaquinol + S-Adenosyl-L-methionine <=> Menaquinol + S-Adenosyl-L-homocysteine (R09736, EC 2.1.1.163). Catalysed by demethylmenaquinone methyltransferase / 2-methoxy-6-polyprenyl-1,4-benzoquinol methylase: BAU07_23630.
D-Xylulose <=> D-Xylulose 5-phosphate. ATP + D-Xylulose <=> ADP + D-Xylulose 5-phosphate (R01639, EC 2.7.1.17). Catalysed by xylulokinase: BAU07_20635.
Cob(II)yrinate a,c diamide <=> Adenosyl cobyrinate a,c diamide. 2 ATP + 2 Cob(II)yrinate a,c diamide + [Reduced NADPH---hemoprotein reductase] <=> 2 Triphosphate + 2 Adenosyl cobyrinate a,c diamide + [Oxidized NADPH---hemoprotein reductase] (R12184, EC 2.5.1.17). Catalysed by cob(I)alamin adenosyltransferase: BAU07_24740.
trans-Cinnamate <=> cis-3-(3-Carboxyethenyl)-3,5-cyclohexadiene-1,2-diol. trans-Cinnamate + Oxygen + NADH + H+ <=> cis-3-(3-Carboxyethenyl)-3,5-cyclohexadiene-1,2-diol + NAD+ (R06783, EC 1.14.12.19). Catalysed by 3-phenylpropionate/trans-cinnamate dioxygenase ferredoxin reductase component: BAU07_14165, BAU07_22110; 3-phenylpropionate/trans-cinnamate dioxygenase ferredoxin component: BAU07_14160.
trans-2,3-Dihydroxycinnamate <=> 2-Hydroxy-6-ketononatrienedioate. trans-2,3-Dihydroxycinnamate + Oxygen <=> 2-Hydroxy-6-ketononatrienedioate (R06788, EC 1.13.11.16). Catalysed by 2,3-dihydroxyphenylpropionate 1,2-dioxygenase: BAU07_16280.
2-Hydroxy-6-ketononatrienedioate <=> 2-Hydroxy-2,4-pentadienoate. 2-Hydroxy-6-ketononatrienedioate + H2O <=> 2-Hydroxy-2,4-pentadienoate + Fumarate (R06789, EC 3.7.1.14). Catalysed by 2-hydroxy-6-oxonona-2,4-dienedioate hydrolase: BAU07_03835.
Coproporphyrin III <=> Fe-coproporphyrin III. Fe-coproporphyrin III + 2 H+ <=> Coproporphyrin III + Fe2+ (R11329, EC 4.99.1.9). Catalysed by protoporphyrin/coproporphyrin ferrochelatase: BAU07_20420.
Oxaloacetate <=> L-Aspartate. L-Aspartate + 2-Oxoglutarate <=> Oxaloacetate + L-Glutamate (R00355, EC 2.6.1.1). Catalysed by aspartate aminotransferase: BAU07_03700, BAU07_20695, BAU07_21180, BAU07_23435.
N-Acetyl-L-citrulline <=> L-Citrulline. N-Acetyl-L-citrulline + H2O <=> Acetate + L-Citrulline (R09107, EC 3.5.1.16). Catalysed by acetylornithine deacetylase: BAU07_18335.
Anthraniloyl-CoA <=> 2-Methylquinolin-4-ol. Anthraniloyl-CoA + 2 Malonyl-CoA <=> 2-Methylquinolin-4-ol + 3 CO2 + 3 CoA (R12049, EC 2.3.1.-). Catalysed by acyl carrier protein: BAU07_16390, BAU07_16395, BAU07_18240.
Indoleglycerol phosphate <=> Indole. Indoleglycerol phosphate <=> Indole + D-Glyceraldehyde 3-phosphate (R02340, EC 4.2.1.20). Catalysed by tryptophan synthase alpha chain: BAU07_18325; tryptophan synthase beta chain: BAU07_18330.
Acetate <=> Acetyl phosphate. ATP + Acetate <=> ADP + Acetyl phosphate (R00315, EC 2.7.2.1). Catalysed by acetate kinase: BAU07_07065.
Acetate <=> Acetyl-CoA. ATP + Acetate + CoA <=> AMP + Diphosphate + Acetyl-CoA (R00235, EC 6.2.1.1). Catalysed by acetyl-CoA synthetase: BAU07_17935, BAU07_18090.
L-Gulonate <=> L-Gulono-1,4-lactone. L-Gulono-1,4-lactone + H2O <=> L-Gulonate (R02933, EC 3.1.1.17). Catalysed by gluconolactonase: BAU07_00205, BAU07_08700, BAU07_10785, BAU07_13530, BAU07_19600, BAU07_20700, BAU07_22260.
2-Amino-3-carboxymuconate semialdehyde <=> 2-Aminomuconate semialdehyde. 2-Amino-3-carboxymuconate semialdehyde <=> 2-Aminomuconate semialdehyde + CO2 (R04323, EC 4.1.1.45). Catalysed by aminocarboxymuconate-semialdehyde decarboxylase: BAU07_03365, BAU07_04275.
5,10-Methylenetetrahydrofolate <=> 5-Methyltetrahydrofolate. 5-Methyltetrahydrofolate + NAD+ <=> 5,10-Methylenetetrahydrofolate + NADH + H+ (R07168, EC 1.5.1.54). Catalysed by methylenetetrahydrofolate reductase (NADH): BAU07_24595.
L-4-Hydroxyphenylglycine + L-Arginine + L-Serine <=> Nocardicin G. 5 ATP + 3 L-4-Hydroxyphenylglycine + L-Arginine + L-Serine + H2O <=> 5 AMP + 5 Diphosphate + Nocardicin G + L-4-Hydroxyphenylglycyl-L-arginine (R10880). Catalysed by MbtH protein: BAU07_09080.
Thiamin monophosphate <=> Thiamine. Thiamin monophosphate + H2O <=> Thiamine + Orthophosphate (R02135, EC 3.1.3.100). Catalysed by ribosome biogenesis GTPase / thiamine phosphate phosphatase: BAU07_08430.
L-Tryptophan <=> Tryptamine. L-Tryptophan <=> Tryptamine + CO2 (R00685, EC 4.1.1.105, 4.1.1.28). Catalysed by aromatic-L-amino-acid/L-tryptophan decarboxylase: BAU07_19325.
2-trans,6-trans-Farnesal <=> Farnesoic acid. 2-trans,6-trans-Farnesal + NAD+ + H2O <=> Farnesoic acid + NADH + H+ (R08146, EC 1.2.1.3). Catalysed by aldehyde dehydrogenase (NAD+): BAU07_00300.
(S)-Malate <=> Glyoxylate. (S)-Malate + CoA <=> Acetyl-CoA + H2O + Glyoxylate (R00472, EC 2.3.3.9). Catalysed by malate synthase: BAU07_17565.
L-Threonine <=> 2-Oxobutanoate. L-Threonine <=> 2-Oxobutanoate + Ammonia (R00996, EC 4.3.1.19). Catalysed by threonine dehydratase: BAU07_07320, BAU07_23690.
S-Adenosyl-L-homocysteine <=> S-Ribosyl-L-homocysteine. S-Adenosyl-L-homocysteine + H2O <=> S-Ribosyl-L-homocysteine + Adenine (R00194, EC 3.2.2.9). Catalysed by adenosylhomocysteine nucleosidase: BAU07_02585.
7,8-Dihydroneopterin 3'-triphosphate <=> 6-Pyruvoyltetrahydropterin. 7,8-Dihydroneopterin 3'-triphosphate <=> 6-Pyruvoyltetrahydropterin + Triphosphate (R04286, EC 4.2.3.12). Catalysed by 6-pyruvoyltetrahydropterin/6-carboxytetrahydropterin synthase: BAU07_11270.
L-Serine <=> O-Acetyl-L-serine. L-Serine + Acetyl-CoA <=> O-Acetyl-L-serine + CoA (R00586, EC 2.3.1.30). Catalysed by serine O-acetyltransferase: BAU07_18535.
L-Tyrosine <=> Tyramine. L-Tyrosine <=> Tyramine + CO2 (R00736, EC 4.1.1.28). Catalysed by aromatic-L-amino-acid/L-tryptophan decarboxylase: BAU07_19325.
Ammonia <=> L-Glutamine. ATP + L-Glutamate + Ammonia <=> ADP + Orthophosphate + L-Glutamine (R00253, EC 6.3.1.2). Catalysed by glutamine synthetase: BAU07_11890, BAU07_25865.
(2R)-3-Sulfolactate <=> 3-Sulfopyruvate. (2R)-3-Sulfolactate + NAD+ <=> 3-Sulfopyruvate + NADH + H+ (R07136, EC 1.1.1.337, 1.1.1.37). Catalysed by malate dehydrogenase: BAU07_07945; L-2-hydroxycarboxylate dehydrogenase (NAD+): BAU07_07535.
L-Arginine <=> L-Ornithine + Urea. L-Arginine + H2O <=> L-Ornithine + Urea (R00551, EC 3.5.3.1). Catalysed by arginase: BAU07_11635.
3-Oxopropanoate <=> Acetyl-CoA. 3-Oxopropanoate + CoA + NAD+ <=> Acetyl-CoA + CO2 + NADH + H+ (R00705, EC 1.2.1.18, 1.2.1.27). Catalysed by malonate-semialdehyde dehydrogenase (acetylating) / methylmalonate-semialdehyde dehydrogenase: BAU07_02655, BAU07_18145.
3-Oxopropanoate <=> Acetyl-CoA. 3-Oxopropanoate + CoA + NADP+ <=> Acetyl-CoA + CO2 + NADPH + H+ (R00706, EC 1.2.1.18). Catalysed by malonate-semialdehyde dehydrogenase (acetylating) / methylmalonate-semialdehyde dehydrogenase: BAU07_02655, BAU07_18145.
2-Hydroxycyclohexane-1-carbonyl-CoA <=> 2-Oxocyclohexane-1-carbonyl-CoA. 2-Hydroxycyclohexane-1-carbonyl-CoA + NAD+ <=> 2-Oxocyclohexane-1-carbonyl-CoA + NADH + H+ (R05582, EC 1.1.1.-). Catalysed by 2-hydroxycyclohexanecarboxyl-CoA dehydrogenase: BAU07_12760, BAU07_15825.
D-Altronate <=> 2-Dehydro-3-deoxy-D-gluconate. D-Altronate <=> 2-Dehydro-3-deoxy-D-gluconate + H2O (R01540, EC 4.2.1.7). Catalysed by altronate dehydratase small subunit: BAU07_04600; altronate dehydratase large subunit: BAU07_04595.
3-Aminopropanal <=> beta-Alanine. 3-Aminopropanal + NAD+ + H2O <=> beta-Alanine + NADH + H+ (R00904, EC 1.2.1.3). Catalysed by aldehyde dehydrogenase (NAD+): BAU07_00300.
8-Amino-7-(carboxyamino)nonanoate <=> Dethiobiotin. 8-Amino-7-(carboxyamino)nonanoate + ATP <=> Dethiobiotin + ADP + Orthophosphate (R12934, EC 6.3.3.3). Catalysed by dethiobiotin synthetase: BAU07_21740.
L-Histidine <=> Hercynine. L-Histidine + 3 S-Adenosyl-L-methionine + H+ <=> Hercynine + 3 S-Adenosyl-L-homocysteine (R01169, EC 2.1.1.44). Catalysed by L-histidine Nalpha-methyltransferase: BAU07_09560.
1D-myo-Inositol 3-phosphate <=> myo-Inositol. 1D-myo-Inositol 3-phosphate + H2O <=> myo-Inositol + Orthophosphate (R01187, EC 3.1.3.25). Catalysed by myo-inositol-1(or 4)-monophosphatase: BAU07_06100, BAU07_19270.
L-Arginine <=> Agmatine. L-Arginine <=> Agmatine + CO2 (R00566, EC 4.1.1.19). Catalysed by arginine decarboxylase: BAU07_02625.
gamma-Glutamyl-gamma-aminobutyraldehyde <=> 4-(L-gamma-Glutamylamino)butanoate. gamma-Glutamyl-gamma-aminobutyraldehyde + NAD+ + H2O <=> 4-(L-gamma-Glutamylamino)butanoate + NADH + H+ (R07417, EC 1.2.1.99). Catalysed by 4-(gamma-glutamylamino)butanal dehydrogenase: BAU07_01935.
gamma-Glutamyl-gamma-aminobutyraldehyde <=> 4-(L-gamma-Glutamylamino)butanoate. gamma-Glutamyl-gamma-aminobutyraldehyde + NADP+ + H2O <=> 4-(L-gamma-Glutamylamino)butanoate + NADPH + H+ (R07418, EC 1.2.1.99). Catalysed by 4-(gamma-glutamylamino)butanal dehydrogenase: BAU07_01935.
5-Hydroxy-L-tryptophan <=> Serotonin. 5-Hydroxy-L-tryptophan <=> Serotonin + CO2 (R02701, EC 4.1.1.28). Catalysed by aromatic-L-amino-acid/L-tryptophan decarboxylase: BAU07_19325.
3,4-Dihydroxy-L-phenylalanine <=> Dopamine. 3,4-Dihydroxy-L-phenylalanine <=> Dopamine + CO2 (R02080, EC 4.1.1.28). Catalysed by aromatic-L-amino-acid/L-tryptophan decarboxylase: BAU07_19325.
(S)-Malate <=> Pyruvate + CO2. (S)-Malate + NADP+ <=> Pyruvate + CO2 + NADPH + H+ (R00216, EC 1.1.1.40). Catalysed by malate dehydrogenase (oxaloacetate-decarboxylating)(NADP+): BAU07_07990, BAU07_21535.
Sulfate <=> Adenylyl sulfate. ATP + Sulfate <=> Diphosphate + Adenylyl sulfate (R00529, EC 2.7.7.4). Catalysed by sulfate adenylyltransferase subunit 1: BAU07_08405; sulfate adenylyltransferase subunit 2: BAU07_08400.
3'-Phosphoadenylyl sulfate <=> Sulfite. Thioredoxin + 3'-Phosphoadenylyl sulfate <=> Thioredoxin disulfide + Sulfite + Adenosine 3',5'-bisphosphate (R02021, EC 1.8.4.8). Catalysed by phosphoadenosine phosphosulfate reductase: BAU07_08395.
Sulfite <=> Hydrogen sulfide. Hydrogen sulfide + 3 NADP+ + 3 H2O <=> Sulfite + 3 NADPH + 3 H+ (R00858, EC 1.8.1.2). Catalysed by sulfite reductase (NADPH) hemoprotein beta-component: BAU07_19545.
D-Galactose <=> alpha-D-Galactose (R10619, EC 5.1.3.3). Catalysed by aldose 1-epimerase: BAU07_20790.
1-Acyl-sn-glycerol 3-phosphate <=> Phosphatidate. Phosphatidate + CoA <=> 1-Acyl-sn-glycerol 3-phosphate + Acyl-CoA (R02241, EC 2.3.1.51). Catalysed by 1-acyl-sn-glycerol-3-phosphate acyltransferase: BAU07_20295, BAU07_22865.
(S)-1-Pyrroline-5-carboxylate <=> L-Proline. L-Proline + NAD+ <=> (S)-1-Pyrroline-5-carboxylate + NADH + H+ (R01248, EC 1.5.1.2). Catalysed by pyrroline-5-carboxylate reductase: BAU07_11670.
Prephenate <=> 3-(4-Hydroxyphenyl)pyruvate. Prephenate + NAD+ <=> 3-(4-Hydroxyphenyl)pyruvate + CO2 + NADH + H+ (R01728, EC 1.3.1.12). Catalysed by prephenate dehydrogenase: BAU07_08290.

This pathway is Metabolic pathways - Bordetella flabilis.
KEGG pathway bfz01100
